Pathway: Cationic antimicrobial peptide (CAMP) resistance - Chlamydia trachomatis L1/1322/p2
KEGG pathway ctrp01503
Organism: Chlamydia trachomatis L1/1322/p2 (Prokaryotes > Bacteria > Chlamydiota > Chlamydia)
Derived from the reference map by orthology, which does not show that the pathway is active here.
Class: Human Diseases > Drug resistance: antimicrobial

Interactions and regulation (reference wiring, genes placed by orthology):
  Key: -> activation, -| inhibition, => induced expression, =| repressed expression, --- binding, -+- dissociation, ..> indirect effect, -/- lost interaction, ... state change.
  L11322_00558 [lpxA] -> KDO2-lipid A

Genes:
  L11322_00274: N-acetylmuramoyl-l-alanine amidase I [K01448; EC 3.5.1.28]
  L11322_00876: serine endoprotease [K04771; EC 3.4.21.107]
  L11322_00558: UDP-N-acetylglucosamine acyltransferase [K00677; EC 2.3.1.129]
